Valine, leucine, and isoleucine metabolism in Streptococcus pneumoniae GA41277
Subsystem of AGORA2 Streptococcus pneumoniae GA41277, a genome-scale metabolic model of Streptococcus pneumoniae GA41277, version 2.01. It holds 22 reactions and 12 genes.

reaction | equation | compartment | EC | gene rule | PMID
DHAD1: dihydroxy-acid dehydratase (2,3-dihydroxy-3-methylbutanoate) | (R)-2,3-Dihydroxy-3-methylbutanoate => 3-methyl-2-oxobutanoate + H2O | cytosol | 4.2.1.9 | 760808.3.2157.peg | -
3MOBS: 3-methyl-2-oxobutanoate synthase | 3-Carboxy-3-hydroxy-4-methylpentanoate + CoA + H+ <=> 3-methyl-2-oxobutanoate + Acetyl-CoA + H2O | cytosol | 2.3.3.13, 4.1.3.12 | 760808.3.1226.peg or 760808.3.1227.peg | -
VALTA: Valine Transaminase | 2-Oxoglutarate + L-valine <=> 3-methyl-2-oxobutanoate + L-glutamate | cytosol | 2.6.1.42, 2.6.1.6 | 760808.3.829_18.peg | -
ILETA: Isoleucine Transaminase | 2-Oxoglutarate + L-isoleucine <=> 3-methyl-2-oxopentanoate + L-glutamate | cytosol | 2.6.1.42 | 760808.3.829_18.peg | -
OIVD3: 2-oxoisovalerate dehydrogenase (acylating; 3-methyl-2-oxopentanoate) | 3-methyl-2-oxopentanoate + CoA + NAD+ => 2-methylbutanoyl-CoA(4-) + CO2 + NADH | cytosol | 1.2.1.25 | - | -
LEUTA: Leucine Transaminase | 2-Oxoglutarate + L-leucine <=> 4-methyl-2-oxopentanoate + L-glutamate | cytosol | 2.6.1.42, 2.6.1.6, 2.6.1.67 | 760808.3.829_18.peg | -
OIVD1r: 2-oxoisovalerate dehydrogenase (acylating; 4-methyl-2-oxopentaoate) | 4-methyl-2-oxopentanoate + CoA + NAD+ <=> CO2 + Isovaleryl-CoA + NADH | cytosol | 1.2.1.25 | - | -
IPMD2: (2R,3S)-3-methylmalate:NAD+ oxidoreductase | D-erythro-3-Methylmalate + NAD+ => 2-Oxobutanoate + CO2 + NADH | cytosol | - | 760808.3.1225.peg | -
ACHBPL: (S)-2-Aceto-2-hydroxybutanoate pyruvate-lyase (carboxylating) | 2-Oxobutanoate + Hydroxy ethyl Thiamin diphosphate <=> (S)-2-Aceto-2-hydroxybutanoate + Thiamine diphosphate | cytosol | 2.2.1.6 | 760808.3.437_6.peg or 760808.3.438_7.peg | -
2AHBUTI: (S)-2-Aceto-2-hydroxybutanoate isomerase | (S)-2-Aceto-2-hydroxybutanoate <=> (R)-3-Hydroxy-3-methyl-2-oxopentanoate | cytosol | 1.1.1.86, 5.4.99.3 | SPAR67_RS05990 | -
23DHMPO: (R)-2,3-Dihydroxy-3-methylpentanoate:NADP+ oxidoreductase | (R)-2,3-Dihydroxy-3-methylpentanoate + NADP+ <=> (R)-3-Hydroxy-3-methyl-2-oxopentanoate + H+ + NADPH | cytosol | 1.1.1.86 | SPAR67_RS05990 | -
KARA2: ketol-acid reductoisomerase (2-Acetolactate) | (S)-2-Aceto-2-hydroxybutanoate + H+ + NADPH <=> (R)-2,3-Dihydroxy-3-methylpentanoate + NADP+ | cytosol | 1.1.1.86 | 760808.3.439.peg | -
DHAD2: Dihydroxy-acid dehydratase (2,3-dihydroxy-3-methylpentanoate) | (R)-2,3-Dihydroxy-3-methylpentanoate => 3-methyl-2-oxopentanoate + H2O | cytosol | 4.2.1.9 | 760808.3.2157.peg | -
ACLS_a: pyruvatethiamin diphosphate acetaldehydetransferase | H+ + Pyruvate + Thiamine diphosphate => CO2 + Hydroxy ethyl Thiamin diphosphate | cytosol | 2.2.1.6 | SPAR67_RS05985 and SPAR67_RS05980 | -
ACLS_b: 2-Acetolactate pyruvate-lyase (carboxylating) | (S)-2-Acetolactate + Thiamine diphosphate <=> Hydroxy ethyl Thiamin diphosphate + Pyruvate | cytosol | 2.2.1.6 | 760808.3.437_6.peg or 760808.3.438_7.peg | -
IPMDr: 3-isopropylmalate dehydrogenase (EC 1.1.1.85) | 3-Carboxy-2-hydroxy-4-methylpentanoate + NAD+ <=> 3-Carboxy-4-methyl-2-oxopentanoate + H+ + NADH | cytosol | 1.1.1.85 | 760808.3.1225.peg | -
OMCDC: 2-Oxo-4-methyl-3-carboxypentanoate decarboxylation | 3-Carboxy-4-methyl-2-oxopentanoate + H+ => 4-methyl-2-oxopentanoate + CO2 | cytosol | 1.1.1.85 | - | -
IPPMIa: 3-isopropylmalate dehydratase | 3-Carboxy-2-hydroxy-4-methylpentanoate <=> 2-Isopropylmaleate + H2O | cytosol | 4.2.1.33 | 760808.3.1223_16.peg | -
IPPMIb: 2-isopropylmalate hydratase | 2-Isopropylmaleate + H2O <=> 3-Carboxy-3-hydroxy-4-methylpentanoate | cytosol | 4.2.1.33 | 760808.3.1223_16.peg | -
KARA1: ketol-acid reductoisomerase (2,3-dihydroxy-3-methylbutanoate) | (R)-2,3-Dihydroxy-3-methylbutanoate + NADP+ <=> (S)-2-Acetolactate + H+ + NADPH | cytosol | 1.1.1.86 | 760808.3.439.peg | -
ALACI: (S)-2-Acetolactate isomerase | (S)-2-Acetolactate <=> 2-Oxo-3-hydroxyisovalerate | cytosol | 5.4.99.3, 1.1.1.86 | 760808.3.439.peg | -
KARA3: ketol-acid reductoisomerase (2,3-dihydroxy-3-methylbutanoate) | (R)-2,3-Dihydroxy-3-methylbutanoate + NADP+ <=> 2-Oxo-3-hydroxyisovalerate + H+ + NADPH | cytosol | 1.1.1.86 | 760808.3.439.peg | -

Genes: SPAR67_RS05990, 760808.3.1226.peg, 760808.3.1227.peg, 760808.3.437_6.peg, 760808.3.438_7.peg, SPAR67_RS05985, SPAR67_RS05980, 760808.3.439.peg, 760808.3.2157.peg, 760808.3.829_18.peg, 760808.3.1225.peg, 760808.3.1223_16.peg